A KEGG organism pathway
Organism: Clostridium sp. SY8519 (Prokaryotes > Bacteria > Clostridia > Clostridium)
Derived from the reference map by orthology, which does not show that the pathway is active here.
Only part of this genome's gene assignments is listed here.

## Reactions
  Sulfate => Adenylyl sulfate. ATP + Sulfate <=> Diphosphate + Adenylyl sulfate (R00529, EC 2.7.7.4). Catalysed by bifunctional enzyme CysN/CysC: CysN (CXIVA_02080); sulfate adenylyltransferase subunit 1: CysN (CXIVA_15160); sulfate adenylyltransferase subunit 2: CXIVA_15150, CXIVA_17640.
  Adenylyl sulfate => 3'-Phosphoadenylyl sulfate. ATP + Adenylyl sulfate <=> ADP + 3'-Phosphoadenylyl sulfate (R00509, EC 2.7.1.25). Catalysed by bifunctional enzyme CysN/CysC: CysN.
  Adenylyl sulfate => Sulfite. AMP + Sulfite + FAD <=> Adenylyl sulfate + FADH2 (R08553, EC 1.8.99.2). Catalysed by adenylylsulfate reductase, subunit A: CXIVA_15130; adenylylsulfate reductase, subunit B: CXIVA_15140.
  Hydrogen sulfide => L-Cysteine. O-Acetyl-L-serine + Hydrogen sulfide <=> L-Cysteine + Acetate (R00897, EC 2.5.1.47). Catalysed by cysteine synthase: CXIVA_00450.

This pathway is Sulfur cycle - Clostridium sp. SY8519.
KEGG pathway cls01320
Class: Pathway map

## Modules complete in this genome
  Cysteine biosynthesis, serine => cysteine (M00021)
